119856.8 (emmamglass/PATHGENN): alpha-Linolenic acid metabolism
Organism: Francisella tularensis subsp. tularensis
3 reactions and 1 gene.
The model file names no subsystems; reactions are grouped by the subsystem or pathway that their identifiers have in BiGG, VMH, KEGG or MetaCyc, so a group may be only a fragment of its pathway.
The model names genes by KEGG entries, such as ftd:AS84_1066. These are probably homologs, not this organism's own genes.

- (+)-7-Isojasmonic acid CoA + Acetyl-CoA <=> 3-Oxo-OPC4-CoA + CoA in the cytosol. rxn07689 (EC 2.3.1.16), encoded by ftd:AS84_1066.
- OPC6-CoA + Acetyl-CoA <=> 3-Oxo-OPC8-CoA + CoA in the cytosol. rxn07681 (EC 2.3.1.16), encoded by ftd:AS84_1066.
- OPC4-CoA + Acetyl-CoA <=> 3-Oxo-OPC6-CoA + CoA in the cytosol. rxn07685 (EC 2.3.1.16), encoded by ftd:AS84_1066.